# Sphingolipid metabolism - Aquimarina sp. AD10
KEGG pathway aqd00600
Organism: Aquimarina sp. AD10 (Prokaryotes > Bacteria > Bacteroidota > Aquimarina)
Derived from the reference map by orthology, which does not show that the pathway is active here.
Class: Metabolism > Lipid metabolism

## Reactions
* Digalactosylceramide => Galactosylceramide. Digalactosylceramide + H2O <=> Galactosylceramide + D-Galactose (R04019, EC 3.2.1.22). Catalysed by alpha-galactosidase: D1816_20335.
* Glucosylceramide => N-Acylsphingosine. Glucosylceramide + H2O <=> D-Glucose + N-Acylsphingosine (R01498, EC 3.2.1.45). Catalysed by glucosylceramidase: D1816_02090.
* Lactosylceramide => Glucosylceramide. Lactosylceramide + H2O <=> Glucosylceramide + D-Galactose (R03355, EC 3.2.1.23). Catalysed by beta-galactosidase: D1816_21435, D1816_09165, D1816_09260, D1816_09275, D1816_09370, D1816_09535, D1816_20125, D1816_23680, D1816_09115.
* Gangliotriaosylceramide-II3 sulfate => Lactosylceramide sulfate. Gangliotriaosylceramide-II3 sulfate + H2O <=> Lactosylceramide sulfate + N-Acetyl-D-galactosamine (R12963, EC 3.2.1.52). Catalysed by hexosaminidase: D1816_07640.
* Globoside => alpha-D-Galactosyl-(1->4)-beta-D-galactosyl-(1->4)-beta-D-glucosyl-(1<->1)-ceramide. alpha-D-Galactosyl-(1->4)-beta-D-galactosyl-(1->4)-beta-D-glucosyl-(1<->1)-ceramide + N-Acetyl-D-galactosamine <=> Globoside + H2O (R04184, EC 3.2.1.52). Catalysed by hexosaminidase: D1816_07640.
* alpha-D-Galactosyl-(1->4)-beta-D-galactosyl-(1->4)-beta-D-glucosyl-(1<->1)-ceramide => Lactosylceramide. alpha-D-Galactosyl-(1->4)-beta-D-galactosyl-(1->4)-beta-D-glucosyl-(1<->1)-ceramide + H2O <=> D-Galactose + Lactosylceramide (R03618, EC 3.2.1.22). Catalysed by alpha-galactosidase: D1816_20335.
* N-Acetyl-D-galactosaminyl-(N-acetylneuraminyl)-D-galactosyl-D-glucosylceramide => GM3. N-Acetyl-D-galactosaminyl-(N-acetylneuraminyl)-D-galactosyl-D-glucosylceramide + H2O <=> GM3 + N-Acetyl-D-galactosamine (R04586, EC 3.2.1.52). Catalysed by hexosaminidase: D1816_07640.
* GA2 => Lactosylceramide. GA2 + H2O <=> Lactosylceramide + N-Acetyl-D-galactosamine (R03492, EC 3.2.1.52). Catalysed by hexosaminidase: D1816_07640.
* D-Glucosylsphingosine => Sphingosine. D-Glucosylsphingosine + H2O <=> D-Glucose + Sphingosine (R13178, EC 3.2.1.45). Catalysed by glucosylceramidase: D1816_02090.

## Compounds on the reference map, across all species
L-Serine; Palmitoyl-CoA; N-Acylsphingosine; Sphingosine; Ethanolamine phosphate; Sphingomyelin; Sphinganine; Sphinganine 1-phosphate; Glucosylceramide; Lactosylceramide; Psychosine; Galactosylceramide; 3-Dehydrosphinganine; Ceramide 1-phosphate; D-Glucosylsphingosine; Globoside; Lactosylceramide sulfate; Sphingosyl-phosphocholine; GM3; alpha-D-Galactosyl-(1->4)-beta-D-galactosyl-(1->4)-beta-D-glucosyl-(1<->1)-ceramide; N-Acetyl-D-galactosaminyl-(N-acetylneuraminyl)-D-galactosyl-D-glucosylceramide; D-Galactosyl-N-acetyl-D-galactosaminyl-(N-acetylneuraminyl)-D-galactosyl-D-glucosylceramide; Ceramide 2-aminoethylphosphonate; Ceramide phosphoethanolamine; Sphingosine 1-phosphate; Sulfatide; Digalactosylceramide; Digalactosylceramide sulfate; GM4; GA2; GA1; Dihydroceramide; Phytosphingosine; Phytoceramide; Gangliotriaosylceramide-II3 sulfate

## Related pathways
* Glycine, serine and threonine metabolism
